# Microbial metabolism in diverse environments - Phycodurus eques (leafy seadragon)
KEGG pathway pee01120
Organism: Phycodurus eques (leafy seadragon) (Eukaryotes > Animals > Fishes > other Teleostei)
Genes are placed on KEGG's reference pathway by orthology. The organism may not use every step.
Class: Pathway map

Pentose phosphate pathway (Pentose phosphate cycle) (module M00004, complete in this genome)
(1) beta-D-Glucose 6-phosphate <=> D-Glucono-1,5-lactone 6-phosphate. beta-D-Glucose 6-phosphate + NADP+ <=> D-Glucono-1,5-lactone 6-phosphate + NADPH + H+ (R02736, EC 1.1.1.363, 1.1.1.49). Catalysed by glucose-6-phosphate 1-dehydrogenase: g6pd (133409532). Alternatively: beta-D-Glucose 6-phosphate + NAD+ <=> D-Glucono-1,5-lactone 6-phosphate + NADH + H+ (R10907, EC 1.1.1.363). Catalysed by glucose-6-phosphate 1-dehydrogenase: g6pd.
(2) D-Glucono-1,5-lactone 6-phosphate <=> 6-Phospho-D-gluconate. D-Glucono-1,5-lactone 6-phosphate + H2O <=> 6-Phospho-D-gluconate (R02035, EC 3.1.1.31). Catalysed by 6-phosphogluconolactonase: pgls (133414917).
(3) 6-Phospho-D-gluconate <=> D-Ribulose 5-phosphate. 6-Phospho-D-gluconate + NADP+ <=> D-Ribulose 5-phosphate + CO2 + NADPH + H+ (R01528, EC 1.1.1.44). Catalysed by 6-phosphogluconate dehydrogenase: pgd (133404918). Alternatively: 6-Phospho-D-gluconate + NAD+ <=> D-Ribulose 5-phosphate + CO2 + NADH + H+ (R10221, EC 1.1.1.343). Catalysed by 6-phosphogluconate dehydrogenase: pgd.
(4) D-Ribulose 5-phosphate <=> D-Xylulose 5-phosphate (R01529, EC 5.1.3.1). Catalysed by ribulose-phosphate 3-epimerase: rpe (133410697).
(5) From the product of step 3: D-Ribulose 5-phosphate <=> D-Ribose 5-phosphate. D-Ribose 5-phosphate <=> D-Ribulose 5-phosphate (R01056, EC 5.3.1.6). Catalysed by ribose 5-phosphate isomerase A: rpia (133412641).
(6) D-Ribose 5-phosphate + D-Xylulose 5-phosphate <=> Sedoheptulose 7-phosphate + D-Glyceraldehyde 3-phosphate. Sedoheptulose 7-phosphate + D-Glyceraldehyde 3-phosphate <=> D-Ribose 5-phosphate + D-Xylulose 5-phosphate (R01641, EC 2.2.1.1). Catalysed by transketolase: 133399539, tkta (133409122), tktb (133413182).
(7) Sedoheptulose 7-phosphate + D-Glyceraldehyde 3-phosphate <=> D-Erythrose 4-phosphate + D-Fructose 6-phosphate (R08575, EC 2.2.1.2). Catalysed by transaldolase: taldo1 (133399133).
(8) D-Erythrose 4-phosphate + D-Xylulose 5-phosphate <=> D-Fructose 6-phosphate + D-Glyceraldehyde 3-phosphate. D-Fructose 6-phosphate + D-Glyceraldehyde 3-phosphate <=> D-Erythrose 4-phosphate + D-Xylulose 5-phosphate (R01067, EC 2.2.1.1). Catalysed by transketolase: 133399539, tkta, tktb.
(9) D-Fructose 6-phosphate <=> alpha-D-Glucose 6-phosphate. alpha-D-Glucose 6-phosphate <=> D-Fructose 6-phosphate (R13199, EC 5.3.1.9). Catalysed by glucose-6-phosphate isomerase: gpib (133397900), gpia (133402529).
(10) alpha-D-Glucose 6-phosphate <=> beta-D-Glucose 6-phosphate (R02739, EC 5.3.1.9). Catalysed by glucose-6-phosphate isomerase: gpib, gpia.

Reductive pentose phosphate cycle (Calvin cycle) (module M00165, partly present)
(1) CO2 + D-Ribulose 1,5-bisphosphate <=> 3-Phospho-D-glycerate. Reaction R00024. No gene is listed for this step.
(2) 3-Phospho-D-glycerate <=> 3-Phospho-D-glyceroyl phosphate. ATP + 3-Phospho-D-glycerate <=> ADP + 3-Phospho-D-glyceroyl phosphate (R01512, EC 2.7.2.3). Catalysed by phosphoglycerate kinase: pgk1 (133415714).
(3) 3-Phospho-D-glyceroyl phosphate <=> D-Glyceraldehyde 3-phosphate. D-Glyceraldehyde 3-phosphate + Orthophosphate + NAD+ <=> 3-Phospho-D-glyceroyl phosphate + NADH + H+ (R01061, EC 1.2.1.12). Catalysed by glyceraldehyde 3-phosphate dehydrogenase (phosphorylating): gapdh (133401435).
(4) D-Glyceraldehyde 3-phosphate <=> Glycerone phosphate (R01015, EC 5.3.1.1). Catalysed by triosephosphate isomerase (TIM): tpi1b (133401412).
(5) D-Glyceraldehyde 3-phosphate + Glycerone phosphate <=> D-Fructose 1,6-bisphosphate. D-Fructose 1,6-bisphosphate <=> Glycerone phosphate + D-Glyceraldehyde 3-phosphate (R01068, EC 4.1.2.13). Catalysed by fructose-bisphosphate aldolase, class I: aldoca (133404879), aldob (133407317), 133414350, aldocb (133415785), aldoab (133418002).
(6) D-Fructose 1,6-bisphosphate <=> D-Fructose 6-phosphate. D-Fructose 1,6-bisphosphate + H2O <=> D-Fructose 6-phosphate + Orthophosphate (R00762, EC 3.1.3.11). Catalysed by fructose-1,6-bisphosphatase I: fbp2 (133400087), 133400088, 133413740.
(7) D-Fructose 6-phosphate + D-Glyceraldehyde 3-phosphate <=> D-Erythrose 4-phosphate + D-Xylulose 5-phosphate. Reaction R01067 (133399539, tkta, tktb), as in step 8 of module M00004.
(8) D-Erythrose 4-phosphate + Glycerone phosphate <=> Sedoheptulose 1,7-bisphosphate. Sedoheptulose 1,7-bisphosphate <=> Glycerone phosphate + D-Erythrose 4-phosphate (R01829, EC 4.1.2.13). Catalysed by fructose-bisphosphate aldolase, class I: aldoca, aldob, 133414350, aldocb, aldoab.
(9) From the product of step 7: D-Erythrose 4-phosphate + D-Fructose 6-phosphate <=> Sedoheptulose 7-phosphate + D-Glyceraldehyde 3-phosphate. Reaction R08575 (taldo1), as in step 7 of module M00004.
(10) From the product of step 8: Sedoheptulose 1,7-bisphosphate <=> Sedoheptulose 7-phosphate. Reaction R01845. No gene is listed for this step.
(11) Sedoheptulose 7-phosphate + D-Glyceraldehyde 3-phosphate <=> D-Ribose 5-phosphate + D-Xylulose 5-phosphate. Reaction R01641 (133399539, tkta, tktb), as in step 6 of module M00004.
(12) D-Ribose 5-phosphate <=> D-Ribulose 5-phosphate. Reaction R01056 (rpia), as in step 5 of module M00004.
(13) From the product of step 11: D-Xylulose 5-phosphate <=> D-Ribulose 5-phosphate. Reaction R01529 (rpe), as in step 4 of module M00004.
(14) D-Ribulose 5-phosphate <=> D-Ribulose 1,5-bisphosphate. Reaction R01523. No gene is listed for this step.

Further reactions
Acetyl-CoA <=> Malonyl-CoA. ATP + Acetyl-CoA + HCO3- <=> ADP + Orthophosphate + Malonyl-CoA (R00742, EC 6.4.1.2). Catalysed by acetyl-CoA carboxylase / biotin carboxylase 2: acacb (133399791); acetyl-CoA carboxylase / biotin carboxylase 1: acaca (133416447).
3-Hydroxypropionyl-CoA <=> Propenoyl-CoA. 3-Hydroxypropionyl-CoA <=> Propenoyl-CoA + H2O (R03045, EC 4.2.1.17). Catalysed by enoyl-CoA hydratase: echs1 (133409732); enoyl-CoA hydratase / 3-hydroxyacyl-CoA dehydrogenase / 3,2-trans-enoyl-CoA isomerase: ehhadh (133410933); enoyl-CoA hydratase / long-chain 3-hydroxyacyl-CoA dehydrogenase: hadhab (133413150), hadhaa (133416888).
Propanoyl-CoA <=> (S)-Methylmalonyl-CoA. ATP + Propanoyl-CoA + HCO3- <=> ADP + Orthophosphate + (S)-Methylmalonyl-CoA (R01859, EC 6.4.1.3). Catalysed by propionyl-CoA carboxylase alpha subunit: pcca (133409614); propionyl-CoA carboxylase beta subunit: pccb (133412409).
(S)-Methylmalonyl-CoA <=> (R)-Methylmalonyl-CoA. (R)-Methylmalonyl-CoA <=> (S)-Methylmalonyl-CoA (R02765, EC 5.1.99.1). Catalysed by methylmalonyl-CoA/ethylmalonyl-CoA epimerase: mcee (133399199).
(R)-Methylmalonyl-CoA <=> Succinyl-CoA (R00833, EC 5.4.99.2). Catalysed by methylmalonyl-CoA mutase: mmut (133417191).
Succinate <=> Fumarate. Quinone + Succinate <=> Hydroquinone + Fumarate (R02164, EC 1.3.5.1). Catalysed by succinate dehydrogenase (ubiquinone) flavoprotein subunit: sdha (133401206); succinate dehydrogenase (ubiquinone) iron-sulfur subunit: 133399720, sdhb (133408540); succinate dehydrogenase (ubiquinone) cytochrome b560 subunit: sdhc (133411549); succinate dehydrogenase (ubiquinone) membrane anchor subunit: sdhdb (133405244).
Fumarate <=> (S)-Malate. (S)-Malate <=> Fumarate + H2O (R01082, EC 4.2.1.2). Catalysed by fumarate hydratase, class II: fh (133406384).
Crotonoyl-CoA <=> (S)-3-Hydroxybutanoyl-CoA. (S)-3-Hydroxybutanoyl-CoA <=> Crotonoyl-CoA + H2O (R03026, EC 4.2.1.17). Catalysed by enoyl-CoA hydratase: echs1; enoyl-CoA hydratase / 3-hydroxyacyl-CoA dehydrogenase / 3,2-trans-enoyl-CoA isomerase: ehhadh; enoyl-CoA hydratase / long-chain 3-hydroxyacyl-CoA dehydrogenase: hadhab, hadhaa.
(S)-3-Hydroxybutanoyl-CoA <=> Acetoacetyl-CoA. (S)-3-Hydroxybutanoyl-CoA + NAD+ <=> Acetoacetyl-CoA + NADH + H+ (R01975, EC 1.1.1.35). Catalysed by 3-hydroxyacyl-CoA dehydrogenase: hadh (133404068); enoyl-CoA hydratase / 3-hydroxyacyl-CoA dehydrogenase / 3,2-trans-enoyl-CoA isomerase: ehhadh.
Acetoacetyl-CoA <=> Acetyl-CoA. 2 Acetyl-CoA <=> CoA + Acetoacetyl-CoA (R00238, EC 2.3.1.9). Catalysed by acetyl-CoA C-acetyltransferase: acat1 (133415838), acat2 (133417059).
Pyruvate <=> Oxaloacetate. ATP + Pyruvate + HCO3- <=> ADP + Orthophosphate + Oxaloacetate (R00344, EC 6.4.1.1). Catalysed by pyruvate carboxylase: 133397808.
Oxaloacetate <=> (S)-Malate. (S)-Malate + NAD+ <=> Oxaloacetate + NADH + H+ (R00342, EC 1.1.1.37). Catalysed by malate dehydrogenase: 133403968, mdh1ab (133409563); malate dehydrogenase: mdh2 (133401222).
2-Oxoglutarate <=> Isocitrate. Isocitrate + NADP+ <=> 2-Oxoglutarate + CO2 + NADPH + H+ (R00267, EC 1.1.1.42). Catalysed by isocitrate dehydrogenase: idh2 (133403159), idh1 (133410485).
Isocitrate <=> cis-Aconitate. Isocitrate <=> cis-Aconitate + H2O (R01900, EC 4.2.1.3). Catalysed by aconitate hydratase: aco1 (133397988), 133415240, aco2 (133418253).
cis-Aconitate <=> Citrate. Citrate <=> cis-Aconitate + H2O (R01325, EC 4.2.1.3). Catalysed by aconitate hydratase: aco1, 133415240, aco2.
Citrate <=> Acetyl-CoA. ATP + Citrate + CoA <=> ADP + Orthophosphate + Acetyl-CoA + Oxaloacetate (R00352, EC 2.3.3.8). Catalysed by ATP citrate (pro-S)-lyase: aclya (133415068), 133418099.
(2S)-Ethylmalonyl-CoA <=> (2R)-Ethylmalonyl-CoA (R09979, EC 5.1.99.1). Catalysed by methylmalonyl-CoA/ethylmalonyl-CoA epimerase: mcee.
Oxaloacetate + Acetyl-CoA <=> Citrate. Citrate + CoA <=> Acetyl-CoA + H2O + Oxaloacetate (R00351, EC 2.3.3.1). Catalysed by citrate synthase: cs (133407603).
Isocitrate <=> Oxalosuccinate. Isocitrate + NADP+ <=> Oxalosuccinate + NADPH + H+ (R01899, EC 1.1.1.42). Catalysed by isocitrate dehydrogenase: idh2, idh1.
Oxalosuccinate <=> 2-Oxoglutarate. Oxalosuccinate <=> 2-Oxoglutarate + CO2 (R00268, EC 1.1.1.42). Catalysed by isocitrate dehydrogenase: idh2, idh1.
2-Oxoglutarate <=> L-Glutamate. L-Glutamate + NADP+ + H2O <=> 2-Oxoglutarate + Ammonia + NADPH + H+ (R00248, EC 1.4.1.3). Catalysed by glutamate dehydrogenase (NAD(P)+): 133409450, glud1b (133418080).
Glutaryl-CoA <=> Crotonoyl-CoA. Glutaryl-CoA + Electron-transferring flavoprotein <=> Crotonoyl-CoA + Reduced electron-transferring flavoprotein + CO2 (R02488, EC 1.3.8.6). Catalysed by glutaryl-CoA dehydrogenase: 133404606, 133414855.
L-2-Aminoadipate <=> 2-Oxoadipate. L-2-Aminoadipate + 2-Oxoglutarate <=> 2-Oxoadipate + L-Glutamate (R01939, EC 2.6.1.39). Catalysed by kynurenine/2-aminoadipate aminotransferase: aadat (133398241).
Glycine <=> L-Serine. 5,10-Methylenetetrahydrofolate + Glycine + H2O <=> Tetrahydrofolate + L-Serine (R00945, EC 2.1.2.1). Catalysed by glycine hydroxymethyltransferase: shmt2 (133409173), 133414857, 133415292.
L-Serine <=> Hydroxypyruvate. L-Serine + Glyoxylate <=> Hydroxypyruvate + Glycine (R00588, EC 2.6.1.45). Catalysed by alanine-glyoxylate transaminase / serine-glyoxylate transaminase / serine-pyruvate transaminase: agxta (133406370), agxtb (133411809).
Hydroxypyruvate <=> D-Glycerate. D-Glycerate + NAD+ <=> Hydroxypyruvate + NADH + H+ (R01388, EC 1.1.1.81). Catalysed by glyoxylate/hydroxypyruvate reductase: grhprb (133403808), grhpra (133407339).
D-Glycerate <=> 2-Phospho-D-glycerate. D-Glycerate + ATP <=> 2-Phospho-D-glycerate + ADP (R08572, EC 2.7.1.165). Catalysed by glycerate 2-kinase: glyctk (133409108).
2-Phospho-D-glycerate <=> Phosphoenolpyruvate. 2-Phospho-D-glycerate <=> Phosphoenolpyruvate + H2O (R00658, EC 4.2.1.11). Catalysed by enolase 1/2/3: 133395786, eno3 (133397832), eno1a (133400325), 133401420, eno1b (133408971).
5-Carboxy-2-pentenoyl-CoA <=> (3S)-3-Hydroxyadipyl-CoA. 5-Carboxy-2-pentenoyl-CoA + H2O <=> (3S)-3-Hydroxyadipyl-CoA (R06942, EC 4.2.1.17). Catalysed by enoyl-CoA hydratase: echs1; enoyl-CoA hydratase / 3-hydroxyacyl-CoA dehydrogenase / 3,2-trans-enoyl-CoA isomerase: ehhadh; enoyl-CoA hydratase / long-chain 3-hydroxyacyl-CoA dehydrogenase: hadhab, hadhaa.
(3S)-3-Hydroxyadipyl-CoA <=> 3-Oxoadipyl-CoA. (3S)-3-Hydroxyadipyl-CoA + NAD+ <=> 3-Oxoadipyl-CoA + NADH + H+ (R06941, EC 1.1.1.35). Catalysed by 3-hydroxyacyl-CoA dehydrogenase: hadh; enoyl-CoA hydratase / 3-hydroxyacyl-CoA dehydrogenase / 3,2-trans-enoyl-CoA isomerase: ehhadh.
Oxaloacetate <=> L-Aspartate. L-Aspartate + 2-Oxoglutarate <=> Oxaloacetate + L-Glutamate (R00355, EC 2.6.1.1). Catalysed by aspartate aminotransferase, cytoplasmic: 133404425, got1 (133409615); aspartate aminotransferase, mitochondrial: 133396154.
Pyruvate <=> L-Alanine. L-Alanine + 2-Oxoglutarate <=> Pyruvate + L-Glutamate (R00258, EC 2.6.1.2). Catalysed by alanine transaminase: 133396353, gpt (133411418), 133412017.
Acetate <=> Acetyl-CoA. ATP + Acetate + CoA <=> AMP + Diphosphate + Acetyl-CoA (R00235, EC 6.2.1.1). Catalysed by acetyl-CoA synthetase: acss2 (133412592), acss1 (133417438).
Formate + Tetrahydrofolate <=> 10-Formyltetrahydrofolate. Tetrahydrofolate + Formate + ATP <=> ADP + Orthophosphate + 10-Formyltetrahydrofolate (R00943, EC 6.3.4.3). Catalysed by methylenetetrahydrofolate dehydrogenase (NADP+) / methenyltetrahydrofolate cyclohydrolase / formyltetrahydrofolate synthetase: mthfd1b (133412982).
10-Formyltetrahydrofolate <=> 5,10-Methenyltetrahydrofolate. 5,10-Methenyltetrahydrofolate + H2O <=> 10-Formyltetrahydrofolate + H+ (R01655, EC 3.5.4.9). Catalysed by methylenetetrahydrofolate dehydrogenase (NADP+) / methenyltetrahydrofolate cyclohydrolase / formyltetrahydrofolate synthetase: mthfd1b.
5,10-Methenyltetrahydrofolate <=> 5,10-Methylenetetrahydrofolate. 5,10-Methylenetetrahydrofolate + NADP+ <=> 5,10-Methenyltetrahydrofolate + NADPH (R01220, EC 1.5.1.5). Catalysed by methylenetetrahydrofolate dehydrogenase (NADP+) / methenyltetrahydrofolate cyclohydrolase / formyltetrahydrofolate synthetase: mthfd1b.
(2R)-3-Sulfolactate <=> 3-Sulfopyruvate. (2R)-3-Sulfolactate + NAD+ <=> 3-Sulfopyruvate + NADH + H+ (R07136, EC 1.1.1.37). Catalysed by malate dehydrogenase: 133403968, mdh1ab; malate dehydrogenase: mdh2.
3-Oxopropanoate <=> Acetyl-CoA. 3-Oxopropanoate + CoA + NAD+ <=> Acetyl-CoA + CO2 + NADH + H+ (R00705, EC 1.2.1.18, 1.2.1.27). Catalysed by malonate-semialdehyde dehydrogenase (acetylating) / methylmalonate-semialdehyde dehydrogenase: aldh6a1 (133412538), 133416685.
3-Oxopropanoate <=> Acetyl-CoA. 3-Oxopropanoate + CoA + NADP+ <=> Acetyl-CoA + CO2 + NADPH + H+ (R00706, EC 1.2.1.18). Catalysed by malonate-semialdehyde dehydrogenase (acetylating) / methylmalonate-semialdehyde dehydrogenase: aldh6a1, 133416685.
Glycerone <=> Glycerone phosphate. ATP + Glycerone <=> ADP + Glycerone phosphate (R01011, EC 2.7.1.29). Catalysed by triose/dihydroxyacetone kinase / FAD-AMP lyase (cyclizing): tkfc (133397634).
D-Fructose 6-phosphate <=> D-Fructose 1,6-bisphosphate. ATP + D-Fructose 6-phosphate <=> ADP + D-Fructose 1,6-bisphosphate (R00756, EC 2.7.1.11). Catalysed by 6-phosphofructokinase 1: pfkpa (133396234), pfkmb (133408330), pfkla (133410358), pfkpb (133411213), pfkma (133411221).
(S)-Malate <=> Pyruvate + CO2. (S)-Malate + NADP+ <=> Pyruvate + CO2 + NADPH + H+ (R00216, EC 1.1.1.40). Catalysed by malate dehydrogenase (oxaloacetate-decarboxylating)(NADP+): me1 (133401986), me3 (133410902).
Sulfate <=> Adenylyl sulfate. ATP + Sulfate <=> Diphosphate + Adenylyl sulfate (R00529, EC 2.7.7.4). Catalysed by 3'-phosphoadenosine 5'-phosphosulfate synthase: papss1 (133404405), 133410123.
Adenylyl sulfate <=> 3'-Phosphoadenylyl sulfate. ATP + Adenylyl sulfate <=> ADP + 3'-Phosphoadenylyl sulfate (R00509, EC 2.7.1.25). Catalysed by 3'-phosphoadenosine 5'-phosphosulfate synthase: papss1, 133410123.
Acetaldehyde <=> Acetate. Acetaldehyde + NAD+ + H2O <=> Acetate + NADH + H+ (R00710, EC 1.2.1.3). Catalysed by aldehyde dehydrogenase (NAD+): 133401125, 133405284, aldh16a1 (133415325), aldh3a2b (133415861); aldehyde dehydrogenase family 9 member A1: aldh9a1a.1 (133406426), aldh9a1b (133412149); aldehyde dehydrogenase family 7 member A1: aldh7a1 (133406828).
Acetaldehyde <=> Acetate. Acetaldehyde + NADP+ + H2O <=> Acetate + NADPH + H+ (R00711, EC 1.2.1.5). Catalysed by aldehyde dehydrogenase (NAD(P)+): aldh3b4 (133400534).
Glycolate <=> Glyoxylate. Glycolate + NADP+ <=> Glyoxylate + NADPH + H+ (R00465, EC 1.1.1.79). Catalysed by glyoxylate/hydroxypyruvate reductase: grhprb, grhpra.
Glycolate <=> Glyoxylate. Glycolate + Oxygen <=> Glyoxylate + Hydrogen peroxide (R00475, EC 1.1.3.15). Catalysed by (S)-2-hydroxy-acid oxidase: hao2 (133410340), hao1 (133414975).
Succinate <=> Succinyl-CoA. ITP + Succinate + CoA <=> IDP + Orthophosphate + Succinyl-CoA (R00727, EC 6.2.1.4). Catalysed by succinyl-CoA synthetase alpha subunit: suclg1 (133404049); succinyl-CoA synthetase beta subunit: suclg2 (133408624), sucla2 (133410781).
Fumarate + Acetoacetate <=> 4-Fumarylacetoacetate. Acetoacetate + Fumarate <=> 4-Fumarylacetoacetate + H2O (R01364, EC 3.7.1.2). Catalysed by fumarylacetoacetase: fah (133399210).
Pyruvate <=> Phosphoenolpyruvate. ATP + Pyruvate <=> ADP + Phosphoenolpyruvate (R00200, EC 2.7.1.40). Catalysed by pyruvate kinase: pkma (133397599), pklr (133401342), 133402450.
Pyruvate <=> Acetyl-CoA. Pyruvate + CoA + NAD+ <=> Acetyl-CoA + CO2 + NADH + H+ (R00209, EC 1.2.1.104). Catalysed by pyruvate dehydrogenase E1 component subunit alpha: pdha1b (133396673), pdha1a (133416323); pyruvate dehydrogenase E1 component subunit beta: pdhb (133409130); dihydrolipoyl dehydrogenase: dldh (133403031); pyruvate dehydrogenase E2 component (dihydrolipoyllysine-residue acetyltransferase): dlat (133415733).
Succinate semialdehyde <=> Succinate. Succinate semialdehyde + NAD+ + H2O <=> Succinate + NADH + H+ (R00713, EC 1.2.1.24). Catalysed by succinate-semialdehyde dehydrogenase: aldh5a1 (133412974).
Oxaloacetate <=> Phosphoenolpyruvate. GTP + Oxaloacetate <=> GDP + Phosphoenolpyruvate + CO2 (R00431, EC 4.1.1.32). Catalysed by phosphoenolpyruvate carboxykinase (GTP): pck2 (133396661), pck1 (133408708).
Oxaloacetate <=> Phosphoenolpyruvate. ITP + Oxaloacetate <=> IDP + Phosphoenolpyruvate + CO2 (R00726, EC 4.1.1.32). Catalysed by phosphoenolpyruvate carboxykinase (GTP): pck2, pck1.
L-Glutamate <=> 2-Oxoglutarate. L-Glutamate + NAD+ + H2O <=> 2-Oxoglutarate + Ammonia + NADH + H+ (R00243, EC 1.4.1.3). Catalysed by glutamate dehydrogenase (NAD(P)+): 133409450, glud1b.
2-Oxoglutarate <=> Succinyl-CoA. 2-Oxoglutarate + CoA + NAD+ <=> Succinyl-CoA + CO2 + NADH + H+ (R08549, EC 1.2.1.105). Catalysed by 2-oxoglutarate dehydrogenase E1 component: ogdha (133399619), ogdhl (133409607), ogdhb (133413424); dihydrolipoyl dehydrogenase: dldh; 2-oxoglutarate dehydrogenase E2 component (dihydrolipoamide succinyltransferase): dlst (133412484).
L-Glutamate <=> 4-Aminobutanoate. L-Glutamate <=> 4-Aminobutanoate + CO2 (R00261, EC 4.1.1.15). Catalysed by glutamate decarboxylase: 133396447, 133410633, 133411295, gad3 (133411406).
4-Aminobutanoate <=> Succinate semialdehyde. 4-Aminobutanoate + 2-Oxoglutarate <=> Succinate semialdehyde + L-Glutamate (R01648, EC 2.6.1.19). Catalysed by 4-aminobutyrate aminotransferase / (S)-3-amino-2-methylpropionate transaminase: abat (133414339).
L-Glutamate <=> L-Glutamyl-tRNA(Glu). tRNA(Glu) + L-Glutamate + ATP <=> L-Glutamyl-tRNA(Glu) + Diphosphate + AMP (R05578, EC 6.1.1.17). Catalysed by glutamyl-tRNA synthetase: ears2 (133404373); bifunctional glutamyl/prolyl-tRNA synthetase: eprs1 (133398393).
5-Aminolevulinate <=> Porphobilinogen. 2 5-Aminolevulinate <=> Porphobilinogen + 2 H2O (R00036, EC 4.2.1.24). Catalysed by porphobilinogen synthase: alad (133414159).
Porphobilinogen <=> Hydroxymethylbilane. 4 Porphobilinogen + H2O <=> Hydroxymethylbilane + 4 Ammonia (R00084, EC 2.5.1.61). Catalysed by hydroxymethylbilane synthase: 133404699.
Isocitrate <=> 2-Oxoglutarate. Isocitrate + NAD+ <=> 2-Oxoglutarate + CO2 + NADH + H+ (R00709, EC 1.1.1.41). Catalysed by isocitrate dehydrogenase (NAD+): 133400660, idh3a (133402331), idh3g (133402499), idh3b (133408945).
3-Phospho-D-glycerate <=> 3-Phosphonooxypyruvate. 3-Phospho-D-glycerate + NAD+ <=> 3-Phosphonooxypyruvate + NADH + H+ (R01513, EC 1.1.1.95). Catalysed by D-3-phosphoglycerate dehydrogenase / 2-oxoglutarate reductase: phgdh (133410521).
D-Ribose 5-phosphate <=> 5-Phospho-alpha-D-ribose 1-diphosphate. ATP + D-Ribose 5-phosphate <=> AMP + 5-Phospho-alpha-D-ribose 1-diphosphate (R01049, EC 2.7.6.1). Catalysed by ribose-phosphate pyrophosphokinase: prps1b (133407662), 133412410.
L-Pipecolate <=> (S)-2,3,4,5-Tetrahydropyridine-2-carboxylate. L-Pipecolate + Oxygen <=> (S)-2,3,4,5-Tetrahydropyridine-2-carboxylate + Hydrogen peroxide (R02204, EC 1.5.3.7). Catalysed by sarcosine oxidase / L-pipecolate oxidase: pipox (133405285).
L-2-Aminoadipate 6-semialdehyde <=> L-2-Aminoadipate. L-2-Aminoadipate 6-semialdehyde + NAD+ + H2O <=> L-2-Aminoadipate + NADH + H+ (R03102, EC 1.2.1.31). Catalysed by aldehyde dehydrogenase family 7 member A1: aldh7a1.
L-2-Aminoadipate 6-semialdehyde <=> L-2-Aminoadipate. L-2-Aminoadipate 6-semialdehyde + NADP+ + H2O <=> L-2-Aminoadipate + NADPH + H+ (R03103, EC 1.2.1.31). Catalysed by aldehyde dehydrogenase family 7 member A1: aldh7a1.
L-Serine <=> 5,10-Methylenetetrahydromethanopterin. L-Serine + 5,6,7,8-Tetrahydromethanopterin <=> 5,10-Methylenetetrahydromethanopterin + Glycine + H2O (R09099, EC 2.1.2.1). Catalysed by glycine hydroxymethyltransferase: shmt2, 133414857, 133415292.
2-Phospho-D-glycerate <=> 3-Phospho-D-glycerate (R01518, EC 5.4.2.11). Catalysed by 2,3-bisphosphoglycerate-dependent phosphoglycerate mutase: pgam1b (133403867), 133409591, pgam2 (133414161); bisphosphoglycerate/phosphoglycerate mutase: bpgm (133402671).
alpha-D-Glucose 6-phosphate <=> beta-D-Fructose 6-phosphate (R02740, EC 5.3.1.9). Catalysed by glucose-6-phosphate isomerase: gpib, gpia.
Homogentisate <=> 4-Maleylacetoacetate. Homogentisate + Oxygen <=> 4-Maleylacetoacetate (R02519, EC 1.13.11.5). Catalysed by homogentisate 1,2-dioxygenase: hgd (133396545).
4-Maleylacetoacetate <=> 4-Fumarylacetoacetate (R03181, EC 5.2.1.2). Catalysed by maleylacetoacetate isomerase: gstz1 (133412539).
3-Fumarylpyruvate <=> Fumarate + Pyruvate. 3-Fumarylpyruvate + H2O <=> Fumarate + Pyruvate (R01085, EC 3.7.1.5). Catalysed by acylpyruvate hydrolase: fahd1 (133414933).
Gentisate aldehyde <=> 2,5-Dihydroxybenzoate. 2,5-Dihydroxybenzoate + Hydrogen peroxide <=> Gentisate aldehyde + Oxygen + H2O (R02657, EC 1.2.3.1). Catalysed by aldehyde oxidase: aox6 (133402660).
S-(Hydroxymethyl)glutathione <=> S-Formylglutathione. S-(Hydroxymethyl)glutathione + NAD+ <=> S-Formylglutathione + NADH + H+ (R06983, EC 1.1.1.284). Catalysed by S-(hydroxymethyl)glutathione dehydrogenase / alcohol dehydrogenase: 133407505, 133412586.
S-Formylglutathione <=> Formate. S-Formylglutathione + H2O <=> Formate + Glutathione (R00527, EC 3.1.2.12). Catalysed by S-formylglutathione hydrolase: esd (133410616).
5-Methyltetrahydrofolate <=> 5,10-Methylenetetrahydrofolate. 5-Methyltetrahydrofolate + NADP+ <=> 5,10-Methylenetetrahydrofolate + NADPH + H+ (R01224, EC 1.5.1.53). Catalysed by methylenetetrahydrofolate reductase (NADPH): mthfr (133408300).
D-Gluconic acid <=> 6-Phospho-D-gluconate. ATP + D-Gluconic acid <=> ADP + 6-Phospho-D-gluconate (R01737, EC 2.7.1.12). Catalysed by gluconokinase: 133399874.
Xanthine <=> Urate. Xanthine + NAD+ + H2O <=> Urate + NADH + H+ (R02103, EC 1.17.1.4). Catalysed by xanthine dehydrogenase/oxidase: xdh (133406575).
Urate <=> 5-Hydroxyisourate. Urate + Oxygen + H2O <=> 5-Hydroxyisourate + Hydrogen peroxide (R02106, EC 1.7.3.3). Catalysed by urate oxidase: uox (133406414).
5-Hydroxyisourate <=> 5-Hydroxy-2-oxo-4-ureido-2,5-dihydro-1H-imidazole-5-carboxylate. 5-Hydroxyisourate + H2O <=> 5-Hydroxy-2-oxo-4-ureido-2,5-dihydro-1H-imidazole-5-carboxylate (R06601, EC 3.5.2.17). Catalysed by 5-hydroxyisourate hydrolase: 133402924, uraha (133415200).
(S)-Allantoin <=> Allantoate. (S)-Allantoin + H2O <=> Allantoate (R02425, EC 3.5.2.5). Catalysed by allantoinase: zgc:103559 (133406519).
Ammonia <=> L-Glutamine. ATP + L-Glutamate + Ammonia <=> ADP + Orthophosphate + L-Glutamine (R00253, EC 6.3.1.2). Catalysed by glutamine synthetase: 133405913, 133411440, 133413957.
1,3,7-Trimethyluric acid <=> 3,6,8-Trimethylallantoin. 1,3,7-Trimethyluric acid + Oxygen + 2 H2O <=> 3,6,8-Trimethylallantoin + CO2 + Hydrogen peroxide (R07981, EC 1.7.3.3). Catalysed by urate oxidase: uox.
3'-Phosphoadenylyl sulfate <=> Adenylyl sulfate. 3'-Phosphoadenylyl sulfate + H2O <=> Adenylyl sulfate + Orthophosphate (R00508, EC 3.1.3.7). Catalysed by 3'(2'), 5'-bisphosphate nucleotidase: bpnt1 (133417198); Golgi-resident PAP phosphatase: bpnt2 (133411566).
Sulfite <=> Sulfate. Sulfite + Oxygen + H2O <=> Sulfate + Hydrogen peroxide (R00533, EC 1.8.3.1). Catalysed by sulfite oxidase: suox (133408476).
Hydrogen sulfide <=> S-Sulfanylglutathione. Hydrogen sulfide + Glutathione + Quinone <=> S-Sulfanylglutathione + Hydroquinone (R11929, EC 1.8.5.8). Catalysed by eukaryotic sulfide quinone oxidoreductase: sqor (133402442).
S-Sulfanylglutathione <=> Sulfite. S-Sulfanylglutathione + Oxygen + H2O <=> Glutathione + Sulfite (R08678, EC 1.13.11.18). Catalysed by sulfur dioxygenase: ethe1 (133401311).
Methanethiol <=> Hydrogen sulfide. Methanethiol + Oxygen + H2O <=> Hydrogen sulfide + Formaldehyde + Hydrogen peroxide (R01851, EC 1.8.3.4). Catalysed by methanethiol oxidase: selenbp1 (133413015).
Thiosulfate <=> Sulfite. Thiosulfate + Cyanide ion <=> Sulfite + Thiocyanate (R01931, EC 2.8.1.1). Catalysed by thiosulfate/3-mercaptopyruvate sulfurtransferase: 133404434, 133415251, 133415252.
Carbamoyl phosphate <=> Ammonia + CO2. 2 ATP + Ammonia + CO2 + H2O <=> 2 ADP + Orthophosphate + Carbamoyl phosphate (R00149, EC 6.3.4.16). Catalysed by carbamoyl-phosphate synthase (ammonia): cps1 (133410390).
D-Glucose 1-phosphate <=> UDP-glucose. UTP + D-Glucose 1-phosphate <=> Diphosphate + UDP-glucose (R00289, EC 2.7.7.9). Catalysed by UTP--glucose-1-phosphate uridylyltransferase: 133403967, ugp2b (133409864).
UDP-glucose <=> UDP-glucuronate. UDP-glucose + H2O + 2 NAD+ <=> UDP-glucuronate + 2 NADH + 2 H+ (R00286, EC 1.1.1.22). Catalysed by UDPglucose 6-dehydrogenase: ugdh (133403837).
O-Phospho-L-serine <=> L-Serine. O-Phospho-L-serine + H2O <=> L-Serine + Orthophosphate (R00582, EC 3.1.3.3). Catalysed by phosphoserine phosphatase: psph (133404932).
Ethanol <=> Acetaldehyde. Ethanol + NADP+ <=> Acetaldehyde + NADPH + H+ (R00746, EC 1.1.1.2). Catalysed by alcohol dehydrogenase (NADP+): akr1a1a (133399814).
Ethanol <=> Acetaldehyde. Ethanol + NAD+ <=> Acetaldehyde + NADH + H+ (R00754, EC 1.1.1.1). Catalysed by S-(hydroxymethyl)glutathione dehydrogenase / alcohol dehydrogenase: 133407505, 133412586.
D-Fructose <=> D-Fructose 1-phosphate. ATP + D-Fructose <=> ADP + D-Fructose 1-phosphate (R00866, EC 2.7.1.3). Catalysed by ketohexokinase: khk (133408281).
D-Fructose 1-phosphate <=> Glycerone phosphate. D-Fructose 1-phosphate <=> Glycerone phosphate + D-Glyceraldehyde (R02568, EC 4.1.2.13). Catalysed by fructose-bisphosphate aldolase, class I: aldoca, aldob, 133414350, aldocb, aldoab.
alpha-D-Glucose <=> beta-D-Glucose (R01602, EC 5.1.3.3). Catalysed by aldose 1-epimerase: galm (133409768).
beta-D-Glucose <=> beta-D-Glucose 6-phosphate. ATP + beta-D-Glucose <=> ADP + beta-D-Glucose 6-phosphate (R01600, EC 2.7.1.1, 2.7.1.2). Catalysed by hexokinase: hk1 (133396652), hk2 (133400372), 133404076, 133415586; glucokinase: gck (133400604).
beta-D-Glucose <=> beta-D-Glucose 6-phosphate. beta-D-Glucose + ADP <=> beta-D-Glucose 6-phosphate + AMP (R09086, EC 2.7.1.147). Catalysed by ADP-dependent glucokinase: adpgk2 (133396804), adpgk (133403197).
alpha-D-Glucose <=> alpha-D-Glucose 6-phosphate. ATP + alpha-D-Glucose <=> ADP + alpha-D-Glucose 6-phosphate (R01786, EC 2.7.1.1, 2.7.1.2). Catalysed by hexokinase: hk1, hk2, 133404076, 133415586; glucokinase: gck.
alpha-D-Glucose <=> alpha-D-Glucose 6-phosphate. alpha-D-Glucose + ADP <=> alpha-D-Glucose 6-phosphate + AMP (R09085, EC 2.7.1.147). Catalysed by ADP-dependent glucokinase: adpgk2, adpgk.
D-Glucose 1-phosphate <=> alpha-D-Glucose 6-phosphate (R00959, EC 5.4.2.2). Catalysed by phosphoglucomutase: pgm1 (133406671), 133411615; phosphoglucomutase / phosphopentomutase: pgm2 (133403962).
Benzoyl phosphate <=> Benzoate. Benzoyl phosphate + H2O <=> Benzoate + Orthophosphate (R01421, EC 3.6.1.7). Catalysed by acylphosphatase: 133410053, acyp1 (133412688).
D-Glucuronate <=> D-Glucuronate 1-phosphate. ATP + D-Glucuronate <=> ADP + D-Glucuronate 1-phosphate (R01476, EC 2.7.1.43). Catalysed by glucuronokinase: gkup (133404819).
Pyridoxal <=> 4-Pyridoxate. Pyridoxal + Oxygen + H2O <=> 4-Pyridoxate + Hydrogen peroxide (R01709, EC 1.2.3.1). Catalysed by aldehyde oxidase: aox6.
Pyridoxamine <=> Pyridoxal. Pyridoxamine + H2O + Oxygen <=> Pyridoxal + Ammonia + Hydrogen peroxide (R01710, EC 1.4.3.5). Catalysed by pyridoxamine 5'-phosphate oxidase: pnpo (133417950).
Pyridoxine <=> Pyridoxal. Pyridoxine + Oxygen <=> Pyridoxal + Hydrogen peroxide (R01711, EC 1.4.3.5). Catalysed by pyridoxamine 5'-phosphate oxidase: pnpo.
L-Threonine <=> Glycine. L-Threonine <=> Glycine + Acetaldehyde (R00751, EC 4.1.2.48). Catalysed by threonine aldolase: tha1 (133418045).
(S)-Lactate <=> Pyruvate. (S)-Lactate + NAD+ <=> Pyruvate + NADH + H+ (R00703, EC 1.1.1.27). Catalysed by L-lactate dehydrogenase: ldhba (133397127), ldha (133403098).
6-Hydroxyhexanoic acid <=> Adipate semialdehyde. 6-Hydroxyhexanoic acid + NADP+ <=> Adipate semialdehyde + NADPH + H+ (R05231, EC 1.1.1.2). Catalysed by alcohol dehydrogenase (NADP+): akr1a1a.
3-Hydroxy-3-(4-methylpent-3-en-1-yl)glutaryl-CoA <=> 7-Methyl-3-oxo-6-octenoyl-CoA. 3-Hydroxy-3-(4-methylpent-3-en-1-yl)glutaryl-CoA <=> 7-Methyl-3-oxo-6-octenoyl-CoA + Acetate (R08090, EC 4.1.3.4). Catalysed by hydroxymethylglutaryl-CoA lyase: hmgcll1 (133409795), hmgcl (133412897).
3-Hydroxy-5-methylhex-4-enoyl-CoA <=> 5-Methyl-3-oxo-4-hexenoyl-CoA. 3-Hydroxy-5-methylhex-4-enoyl-CoA + NAD+ <=> 5-Methyl-3-oxo-4-hexenoyl-CoA + NADH + H+ (R08094, EC 1.1.1.35). Catalysed by 3-hydroxyacyl-CoA dehydrogenase: hadh.
O-Phospho-L-serine <=> 3-Phosphonooxypyruvate. O-Phospho-L-serine + 2-Oxoglutarate <=> 3-Phosphonooxypyruvate + L-Glutamate (R04173, EC 2.6.1.52). Catalysed by phosphoserine aminotransferase: psat1 (133400614).
Protoanemonin <=> cis-Acetylacrylate. Protoanemonin + H2O <=> cis-Acetylacrylate (R05510, EC 3.1.1.45). Catalysed by carboxymethylenebutenolidase: cmbl (133396639).
cis-4-Carboxymethylenebut-2-en-4-olide <=> 2-Maleylacetate. cis-4-Carboxymethylenebut-2-en-4-olide + H2O <=> 2-Maleylacetate (R03893, EC 3.1.1.45). Catalysed by carboxymethylenebutenolidase: cmbl.
Chloroacetaldehyde <=> Chloroacetic acid. Chloroacetaldehyde + NAD+ + H2O <=> Chloroacetic acid + NADH + H+ (R05286, EC 1.2.1.3). Catalysed by aldehyde dehydrogenase (NAD+): 133401125, 133405284, aldh16a1, aldh3a2b.
trans-3-Chloro-2-propene-1-ol <=> trans-3-Chloroallyl aldehyde. trans-3-Chloro-2-propene-1-ol + NAD+ <=> trans-3-Chloroallyl aldehyde + NADH + H+ (R05233, EC 1.1.1.1). Catalysed by S-(hydroxymethyl)glutathione dehydrogenase / alcohol dehydrogenase: 133407505, 133412586.
trans-3-Chloroallyl aldehyde <=> trans-3-Chloroacrylic acid. trans-3-Chloroallyl aldehyde + H2O <=> trans-3-Chloroacrylic acid + 2 H+ (R05237, EC 1.2.1.3). Catalysed by aldehyde dehydrogenase (NAD+): 133401125, 133405284, aldh16a1, aldh3a2b.
cis-3-Chloro-2-propene-1-ol <=> cis-3-Chloroallyl aldehyde. cis-3-Chloro-2-propene-1-ol + NAD+ <=> cis-3-Chloroallyl aldehyde + NADH + H+ (R05234, EC 1.1.1.1). Catalysed by S-(hydroxymethyl)glutathione dehydrogenase / alcohol dehydrogenase: 133407505, 133412586.
cis-3-Chloroallyl aldehyde <=> cis-3-Chloroacrylic acid. cis-3-Chloroallyl aldehyde + H2O <=> cis-3-Chloroacrylic acid + 2 H+ (R05238, EC 1.2.1.3). Catalysed by aldehyde dehydrogenase (NAD+): 133401125, 133405284, aldh16a1, aldh3a2b.
Phenylacetaldehyde <=> Phenylacetic acid. Phenylacetaldehyde + NAD+ + H2O <=> Phenylacetic acid + NADH + H+ (R02536, EC 1.2.1.5). Catalysed by aldehyde dehydrogenase (NAD(P)+): aldh3b4.
Phenylacetaldehyde <=> Phenylacetic acid. Phenylacetaldehyde + NADP+ + H2O <=> Phenylacetic acid + NADPH + H+ (R02537, EC 1.2.1.5). Catalysed by aldehyde dehydrogenase (NAD(P)+): aldh3b4.
cis-2-Chloro-4-carboxymethylenebut-2-en-1,4-olide <=> 2-Chloromaleylacetate. cis-2-Chloro-4-carboxymethylenebut-2-en-1,4-olide + H2O <=> 2-Chloromaleylacetate (R05511, EC 3.1.1.45). Catalysed by carboxymethylenebutenolidase: cmbl.
trans-4-Carboxymethylenebut-2-en-4-olide <=> 2-Maleylacetate. trans-4-Carboxymethylenebut-2-en-4-olide + H2O <=> 2-Maleylacetate (R06838, EC 3.1.1.45). Catalysed by carboxymethylenebutenolidase: cmbl.
2,5-Dichloro-carboxymethylenebut-2-en-4-olide <=> 2,5-Dichloro-4-oxohex-2-enedioate. 2,5-Dichloro-carboxymethylenebut-2-en-4-olide + H2O <=> 2,5-Dichloro-4-oxohex-2-enedioate (R06835, EC 3.1.1.45). Catalysed by carboxymethylenebutenolidase: cmbl.
1-Hydroxymethylnaphthalene <=> 1-Naphthaldehyde. 1-Hydroxymethylnaphthalene + NAD+ <=> 1-Naphthaldehyde + NADH + H+ (R06917, EC 1.1.1.1). Catalysed by S-(hydroxymethyl)glutathione dehydrogenase / alcohol dehydrogenase: 133407505, 133412586.
(2-Naphthyl)methanol <=> 2-Naphthaldehyde. (2-Naphthyl)methanol + NAD+ <=> 2-Naphthaldehyde + NADH + H+ (R06927, EC 1.1.1.1). Catalysed by S-(hydroxymethyl)glutathione dehydrogenase / alcohol dehydrogenase: 133407505, 133412586.
2,4-Diamino-6-nitrotoluene <=> 4-Acetamido-2-amino-6-nitrotoluene. 2,4-Diamino-6-nitrotoluene + Acetyl-CoA <=> 4-Acetamido-2-amino-6-nitrotoluene + CoA (R08036, EC 2.3.1.5). Catalysed by arylamine N-acetyltransferase: 133397884.
Citronellyl-CoA <=> Geranoyl-CoA. Citronellyl-CoA + Acceptor <=> Geranoyl-CoA + Reduced acceptor (R08089, EC 1.3.99.-). Catalysed by citronellyl-CoA dehydrogenase: zgc:85777 (133395447).
5-Fluoromuconolactone <=> 2-Maleylacetate. 5-Fluoromuconolactone + H2O <=> 2-Maleylacetate + Hydrofluoric acid (R08120, EC 3.1.1.45). Catalysed by carboxymethylenebutenolidase: cmbl.
4-Fluoromuconolactone <=> 2-Maleylacetate. 4-Fluoromuconolactone + H2O <=> 2-Maleylacetate + Hydrofluoric acid (R08121, EC 3.1.1.45). Catalysed by carboxymethylenebutenolidase: cmbl.
2,3,5-Trichlorodienelactone <=> 2,3,5-Trichloromaleylacetate. 2,3,5-Trichlorodienelactone + H2O <=> 2,3,5-Trichloromaleylacetate (R09136, EC 3.1.1.45). Catalysed by carboxymethylenebutenolidase: cmbl.
3-Chloro-2-methyldienelactone <=> 3-Chloro-2-methylmaleylacetate. 3-Chloro-2-methyldienelactone + H2O <=> 3-Chloro-2-methylmaleylacetate (R09220, EC 3.1.1.45). Catalysed by carboxymethylenebutenolidase: cmbl.
2-Chloro-5-methyl-cis-dienelactone <=> 2-Chloro-5-methylmaleylacetate. 2-Chloro-5-methyl-cis-dienelactone + H2O <=> 2-Chloro-5-methylmaleylacetate (R09222, EC 3.1.1.45). Catalysed by carboxymethylenebutenolidase: cmbl.

Other genes on the map
amacr (133413937): alpha-methylacyl-CoA racemase [K01796; EC 5.1.99.4]
pdhx (133403084): dihydrolipoamide dehydrogenase-binding protein of pyruvate dehydrogenase complex [K13997]

Modules complete in this genome
Pentose phosphate pathway (Pentose phosphate cycle) (M00004)
Pentose phosphate pathway, oxidative phase, glucose-6P => ribulose-5P (M00006)
Pentose phosphate pathway, non-oxidative phase, fructose-6P => ribose-5P (M00007)
